One subsystem of ecModel (SysBioChalmers/EnzymeConstrained_humanModels), a genome-scale metabolic model of Homo sapiens: 71 reactions and 20 genes.

1. (No1)
   H+ [cytosol] + phenylalanine [cytosol] + 0.00011201 prot_P20711 [extracellular] → CO2 [cytosol] + phenethylamine [cytosol]
   Genes: DDC

2. (arm)
   H2O + O2 + phenethylamine → pmet_HMR_4682  (cytosol)
   Genes: AOC1 or MAOB or MAOA

3. (No1)
   6.9444e-05 prot_P19801 [extracellular] + pmet_HMR_4682 [cytosol] → H+ [cytosol] + H2O2 [cytosol] + NH3 [cytosol] + phenylacetaldehyde [cytosol]
   Genes: AOC1

4. (arm)
   H2O + NAD+ + phenylacetaldehyde → pmet_HMR_4683  (cytosol)
   Genes: ALDH3B1 or ALDH3A1 or ALDH1A3

5. (No1)
   6.132e-06 prot_P43353 [extracellular] + pmet_HMR_4683 [cytosol] → 2 H+ [cytosol] + NADH [cytosol] + phenylacetate [cytosol]
   Genes: ALDH3B1

6. (arm)
   2 H+ + NADPH + phenylacetate → pmet_HMR_4686  (cytosol)
   Genes: ALDH3B1 or ALDH3A1 or ALDH1A3

7. (No1)
   5.2411e-06 prot_P43353 [extracellular] + pmet_HMR_4686 [cytosol] → H2O [cytosol] + NADP+ [cytosol] + phenylacetaldehyde [cytosol]
   Genes: ALDH3B1

8. (reversible) (arm)
   H2O + NADP+ + phenylacetaldehyde → pmet_HMR_4686_REV  (cytosol)
   Genes: ALDH3B1 or ALDH3A1 or ALDH1A3

9. (reversible) (No1)
   7.1592e-06 prot_P43353 [extracellular] + pmet_HMR_4686_REV [cytosol] → 2 H+ [cytosol] + NADPH [cytosol] + phenylacetate [cytosol]
   Genes: ALDH3B1

10. (reversible) (No2)
   7.1592e-06 prot_P30838 [extracellular] + pmet_HMR_4686_REV [cytosol] → 2 H+ [cytosol] + NADPH [cytosol] + phenylacetate [cytosol]
   Genes: ALDH3A1

11. (reversible) (No3)
   7.1592e-06 prot_P47895 [extracellular] + pmet_HMR_4686_REV [cytosol] → 2 H+ [cytosol] + NADPH [cytosol] + phenylacetate [cytosol]
   Genes: ALDH1A3

12. (No2)
   5.2411e-06 prot_P30838 [extracellular] + pmet_HMR_4686 [cytosol] → H2O [cytosol] + NADP+ [cytosol] + phenylacetaldehyde [cytosol]
   Genes: ALDH3A1

13. (No3)
   5.2411e-06 prot_P47895 [extracellular] + pmet_HMR_4686 [cytosol] → H2O [cytosol] + NADP+ [cytosol] + phenylacetaldehyde [cytosol]
   Genes: ALDH1A3

14. (No2)
   6.132e-06 prot_P30838 [extracellular] + pmet_HMR_4683 [cytosol] → 2 H+ [cytosol] + NADH [cytosol] + phenylacetate [cytosol]
   Genes: ALDH3A1

15. (No3)
   6.132e-06 prot_P47895 [extracellular] + pmet_HMR_4683 [cytosol] → 2 H+ [cytosol] + NADH [cytosol] + phenylacetate [cytosol]
   Genes: ALDH1A3

16. (No2)
   0.00018756 prot_P27338 [extracellular] + pmet_HMR_4682 [cytosol] → H+ [cytosol] + H2O2 [cytosol] + NH3 [cytosol] + phenylacetaldehyde [cytosol]
   Genes: MAOB

17. (No3)
   0.00018756 prot_P21397 [extracellular] + pmet_HMR_4682 [cytosol] → H+ [cytosol] + H2O2 [cytosol] + NH3 [cytosol] + phenylacetaldehyde [cytosol]
   Genes: MAOA

18. (arm)
   dopamine + PAPS → pmet_HMR_7689  (cytosol)
   Genes: SULT1A1 or SULT1A4 or SULT1A3

19. (No1)
   pmet_HMR_7689 [cytosol] + 0.0015432 prot_P50225 [extracellular] → dopamine-3-O-sulfate [cytosol] + H+ [cytosol] + PAP [cytosol]
   Genes: SULT1A1

20. (No2)
   pmet_HMR_7689 [cytosol] + 0.0015432 prot_P0DMN0 [extracellular] → dopamine-3-O-sulfate [cytosol] + H+ [cytosol] + PAP [cytosol]
   Genes: SULT1A4

21. (No3)
   pmet_HMR_7689 [cytosol] + 0.0015432 prot_P0DMM9 [extracellular] → dopamine-3-O-sulfate [cytosol] + H+ [cytosol] + PAP [cytosol]
   Genes: SULT1A3

22. (No1)
   H+ [cytosol] + NADPH [cytosol] + O2 [cytosol] + 9.9206e-05 prot_Q9NRD9 [extracellular] → H2O2 [cytosol] + NADP+ [cytosol]
   Genes: DUOX1

23. (No1)
   noradrenaline [cytosol] + PAPS [cytosol] + 0.0022401 prot_P0DMM9 [extracellular] → H+ [cytosol] + norepinephrine sulfate [cytosol] + PAP [cytosol]
   Genes: SULT1A3

24. (No1)
   H2O [cytosol] + methylamine [cytosol] + O2 [cytosol] + 6.9444e-05 prot_P19801 [extracellular] → formaldehyde [cytosol] + H+ [cytosol] + H2O2 [cytosol] + NH3 [cytosol]
   Genes: AOC1

25. (No1)
   formaldehyde [cytosol] + GSH [cytosol] + 0.0021872 prot_P35914 [extracellular] → hydroxymethylglutathione [cytosol]
   Genes: HMGCL

26. (reversible) (No1)
   hydroxymethylglutathione [cytosol] + 0.0021872 prot_P35914 [extracellular] → formaldehyde [cytosol] + GSH [cytosol]
   Genes: HMGCL

27. (No1)
   formaldehyde [cytosol] + GSH [cytosol] + NAD+ [cytosol] + 1.5288e-07 prot_P11766 [extracellular] → formylglutathione [cytosol] + H+ [cytosol] + NADH [cytosol]
   Genes: ADH5

28. (reversible) (No1)
   formylglutathione [cytosol] + H+ [cytosol] + NADH [cytosol] + 5.4466e-07 prot_P11766 [extracellular] → formaldehyde [cytosol] + GSH [cytosol] + NAD+ [cytosol]
   Genes: ADH5

29. (arm)
   PAPS + triiodothyronine → pmet_HMR_8534  (cytosol)
   Genes: SULT1A1 or SULT1A4 or SULT1A3

30. (No1)
   0.0022401 prot_P50225 [extracellular] + pmet_HMR_8534 [cytosol] → 3,5,3-triiodothyronine-4-sulfate [cytosol] + H+ [cytosol] + PAP [cytosol]
   Genes: SULT1A1

31. (No2)
   0.0022401 prot_P0DMN0 [extracellular] + pmet_HMR_8534 [cytosol] → 3,5,3-triiodothyronine-4-sulfate [cytosol] + H+ [cytosol] + PAP [cytosol]
   Genes: SULT1A4

32. (No3)
   0.0022401 prot_P0DMM9 [extracellular] + pmet_HMR_8534 [cytosol] → 3,5,3-triiodothyronine-4-sulfate [cytosol] + H+ [cytosol] + PAP [cytosol]
   Genes: SULT1A3

33. (arm)
   PAPS + tyramine → pmet_HMR_8535  (cytosol)
   Genes: SULT1A1 or SULT1A4 or SULT1A3

34. (No1)
   0.0022401 prot_P50225 [extracellular] + pmet_HMR_8535 [cytosol] → H+ [cytosol] + PAP [cytosol] + tyramine-O-sulfate [cytosol]
   Genes: SULT1A1

35. (No2)
   0.0022401 prot_P0DMN0 [extracellular] + pmet_HMR_8535 [cytosol] → H+ [cytosol] + PAP [cytosol] + tyramine-O-sulfate [cytosol]
   Genes: SULT1A4

36. (No3)
   0.0022401 prot_P0DMM9 [extracellular] + pmet_HMR_8535 [cytosol] → H+ [cytosol] + PAP [cytosol] + tyramine-O-sulfate [cytosol]
   Genes: SULT1A3

37. Methylamine Oxidase (No1)
   H2O [cytosol] + methylamine [cytosol] + O2 [cytosol] + 6.9444e-05 prot_P19801 [extracellular] → formaldehyde [cytosol] + H2O2 [cytosol] + NH4+ [cytosol]
   Genes: AOC1

38. Dopamine 4-O-Sulfotransferase (arm)
   dopamine + PAPS → pmet_DOPASULT4  (cytosol)
   Genes: SULT1A1 or SULT1A3

39. Dopamine 4-O-Sulfotransferase (No1)
   0.0015432 prot_P50225 [extracellular] + pmet_DOPASULT4 [cytosol] → H+ [cytosol] + PAP [cytosol] + Dopamine 4-O-Sulphate [cytosol]
   Genes: SULT1A1

40. Dopamine 4-O-Sulfotransferase (No2)
   0.0015432 prot_P0DMM9 [extracellular] + pmet_DOPASULT4 [cytosol] → H+ [cytosol] + PAP [cytosol] + Dopamine 4-O-Sulphate [cytosol]
   Genes: SULT1A3

41. Dopamine 4-O-Glucuronidation (arm)
   dopamine + UDP-glucuronate → pmet_UDPG4DOPA  (cytosol)
   Genes: (CHPF and CHSY1) or CSGALNACT2

42. Dopamine 4-O-Glucuronidation (No1)
   0.002451 prot_Q8IZ52 [extracellular] + 0.002451 prot_Q86X52 [extracellular] + pmet_UDPG4DOPA [cytosol] → H+ [cytosol] + UDP [cytosol] + Dopamine-4-O-Glucuronide [cytosol]
   Genes: CHPF and CHSY1

43. Dopamine 4-O-Glucuronidation (No2)
   5.0875e-08 prot_Q8N6G5 [extracellular] + pmet_UDPG4DOPA [cytosol] → H+ [cytosol] + UDP [cytosol] + Dopamine-4-O-Glucuronide [cytosol]
   Genes: CSGALNACT2

44. Dopamine 3-O-Glucuronidation (arm)
   dopamine + UDP-glucuronate → pmet_UDPG3DOPA  (cytosol)
   Genes: (CHPF and CHSY1) or CSGALNACT2

45. Dopamine 3-O-Glucuronidation (No1)
   0.002451 prot_Q8IZ52 [extracellular] + 0.002451 prot_Q86X52 [extracellular] + pmet_UDPG3DOPA [cytosol] → H+ [cytosol] + UDP [cytosol] + Dopamine-3-O-Glucuronide [cytosol]
   Genes: CHPF and CHSY1

46. Dopamine 3-O-Glucuronidation (No2)
   5.0875e-08 prot_Q8N6G5 [extracellular] + pmet_UDPG3DOPA [cytosol] → H+ [cytosol] + UDP [cytosol] + Dopamine-3-O-Glucuronide [cytosol]
   Genes: CSGALNACT2

47. 3, 4-Dihydroxyphenylethanol:NADP+ Reductase (No1)
   3,4-dihydroxyphenylacetaldehyde [cytosol] + H+ [cytosol] + NADPH [cytosol] + 4.2735e-05 prot_P14550 [extracellular] → NADP+ [cytosol] + 3,4-Dihydroxyphenylethanol [cytosol]
   Genes: AKR1A1

48. RE3198
   H+ + L-dopachrome + NADH → 2-carboxy-2,3-dihydro-5,6-dihydroxyindole + NAD+  (cytosol)

49. RE3198C (reversible)
   2-carboxy-2,3-dihydro-5,6-dihydroxyindole + NAD+ → H+ + L-dopachrome + NADH  (cytosol)

50. 2, 3-Dihydro-1H-Indole-5, 6-Dione Tautomerization
   2,3-Dihydro-1H-Indole-5,6-Dione → dopaminochrome  (cytosol)

51. 2, 3-Dihydro-1H-Indole-5, 6-Dione Tautomerization (reversible)
   dopaminochrome → 2,3-Dihydro-1H-Indole-5,6-Dione  (cytosol)

52. Dt-Diaphorase: NADP Quinone Oxireductase (No1)
   H+ [cytosol] + NADPH [cytosol] + 2,3-Dihydro-1H-Indole-5,6-Dione [cytosol] + 5.2709e-06 prot_P15559 [extracellular] → leukoaminochrome [cytosol] + NADP+ [cytosol]
   Genes: NQO1

53. Dt-Diaphorase: NAD Quinone Oxireductase (No1)
   H+ [cytosol] + NADH [cytosol] + 2,3-Dihydro-1H-Indole-5,6-Dione [cytosol] + 1.4468e-06 prot_P15559 [extracellular] → leukoaminochrome [cytosol] + NAD+ [cytosol]
   Genes: NQO1

54. (arm)
   H2O + NAD+ + phenylacetaldehyde → pmet_HMR_4685  (mitochondria)
   Genes: ALDH3B1 or ALDH3A1 or ALDH1A3

55. (No1)
   6.132e-06 prot_P43353 [extracellular] + pmet_HMR_4685 [mitochondria] → 2 H+ [mitochondria] + NADH [mitochondria] + phenylacetate [mitochondria]
   Genes: ALDH3B1

56. (arm)
   2 H+ + NADPH + phenylacetate → pmet_HMR_4687  (mitochondria)
   Genes: ALDH3B1 or ALDH3A1 or ALDH1A3

57. (No1)
   5.2411e-06 prot_P43353 [extracellular] + pmet_HMR_4687 [mitochondria] → H2O [mitochondria] + NADP+ [mitochondria] + phenylacetaldehyde [mitochondria]
   Genes: ALDH3B1

58. (reversible) (arm)
   H2O + NADP+ + phenylacetaldehyde → pmet_HMR_4687_REV  (mitochondria)
   Genes: ALDH3B1 or ALDH3A1 or ALDH1A3

59. (reversible) (No1)
   7.1592e-06 prot_P43353 [extracellular] + pmet_HMR_4687_REV [mitochondria] → 2 H+ [mitochondria] + NADPH [mitochondria] + phenylacetate [mitochondria]
   Genes: ALDH3B1

60. (reversible) (No2)
   7.1592e-06 prot_P30838 [extracellular] + pmet_HMR_4687_REV [mitochondria] → 2 H+ [mitochondria] + NADPH [mitochondria] + phenylacetate [mitochondria]
   Genes: ALDH3A1

61. (reversible) (No3)
   7.1592e-06 prot_P47895 [extracellular] + pmet_HMR_4687_REV [mitochondria] → 2 H+ [mitochondria] + NADPH [mitochondria] + phenylacetate [mitochondria]
   Genes: ALDH1A3

62. (No2)
   5.2411e-06 prot_P30838 [extracellular] + pmet_HMR_4687 [mitochondria] → H2O [mitochondria] + NADP+ [mitochondria] + phenylacetaldehyde [mitochondria]
   Genes: ALDH3A1

63. (No3)
   5.2411e-06 prot_P47895 [extracellular] + pmet_HMR_4687 [mitochondria] → H2O [mitochondria] + NADP+ [mitochondria] + phenylacetaldehyde [mitochondria]
   Genes: ALDH1A3

64. (No2)
   6.132e-06 prot_P30838 [extracellular] + pmet_HMR_4685 [mitochondria] → 2 H+ [mitochondria] + NADH [mitochondria] + phenylacetate [mitochondria]
   Genes: ALDH3A1

65. (No3)
   6.132e-06 prot_P47895 [extracellular] + pmet_HMR_4685 [mitochondria] → 2 H+ [mitochondria] + NADH [mitochondria] + phenylacetate [mitochondria]
   Genes: ALDH1A3

66. Formation of Vanilpyruvic Acid from Vanilalanine (arm)
   3-O-methyldopa + AKG → pmet_VANILPYRc  (cytosol)
   Genes: GPT2 or GPT

67. Formation of Vanilpyruvic Acid from Vanilalanine (No1)
   2.4719e-06 prot_Q8TD30 [extracellular] + pmet_VANILPYRc [cytosol] → glutamate [cytosol] + Vanilpyruvic Acid [cytosol]
   Genes: GPT2

68. Formation of Vanilpyruvic Acid from Vanilalanine (reversible) (arm)
   glutamate + Vanilpyruvic Acid → pmet_VANILPYRc_REV  (cytosol)
   Genes: GPT2 or GPT

69. Formation of Vanilpyruvic Acid from Vanilalanine (reversible) (No1)
   2.4719e-06 prot_Q8TD30 [extracellular] + pmet_VANILPYRc_REV [cytosol] → 3-O-methyldopa [cytosol] + AKG [cytosol]
   Genes: GPT2

70. Formation of Vanilpyruvic Acid from Vanilalanine (reversible) (No2)
   2.4719e-06 prot_P24298 [extracellular] + pmet_VANILPYRc_REV [cytosol] → 3-O-methyldopa [cytosol] + AKG [cytosol]
   Genes: GPT

71. Formation of Vanilpyruvic Acid from Vanilalanine (No2)
   2.4719e-06 prot_P24298 [extracellular] + pmet_VANILPYRc [cytosol] → glutamate [cytosol] + Vanilpyruvic Acid [cytosol]
   Genes: GPT

Genes: HMGCL, DDC, AOC1, MAOB, MAOA, ALDH3B1, ALDH3A1, ALDH1A3, SULT1A1, SULT1A4, SULT1A3, DUOX1, ADH5, GPT2, GPT, CHPF, CHSY1, CSGALNACT2, AKR1A1, NQO1

Subsystem: Tyrosine metabolism